Butanoate metabolism in Streptococcus agalactiae CCUG 24810
Subsystem of AGORA2 Streptococcus agalactiae CCUG 24810, a genome-scale metabolic model of Streptococcus agalactiae CCUG 24810, version 2.01. It holds 5 reactions and 10 genes.

1. acetolactate decarboxylase, EC 4.1.1.5
   (S)-2-Acetolactate + H+ -> (R)-Acetoin + CO2  (cytosol)
   Genes: SAG0052_RS120115 or WP_000005484.1
   MetaNetX MNXR79588

2. acetoin dehydrogenase complex, EC 2.3.1.190
   (R)-Acetoin + CoA + NAD+ <-> Acetaldehyde + Acetyl-CoA + H+ + NADH  (cytosol)
   Genes: SAG0052_RS113620 and SAG0052_RS113625 and SAG0052_RS113615 and SAG0052_RS113610
   MetaNetX MNXR9077

3. R R butanediol dehydrogenase, EC 1.1.1.4
   R R 2 3 Butanediol + NAD+ <-> (R)-Acetoin + H+ + NADH  (cytosol)
   Genes: SAG0052_RS115480
   MetaNetX MNXR79587

4. acetoacetyl-CoA reductase reversible
   Acetoacetyl-CoA + H+ + NADPH -> (S)-3-hydroxybutanoyl-CoA(4-) + NADP+  (cytosol)
   Genes: (WP_000153115.1 or SAG0052_RS120260) or (WP_000153115.1 or SAG0052_RS120260)

5. succinate-semialdehyde dehydrogenase (NAD), reversible, EC 1.2.1.16, 1.2.1.24
   H2O + NAD+ + Succinic semialdehyde <-> 2 H+ + NADH + Succinate  (cytosol)
   Genes: SAG0052_RS119690
   MetaNetX MNXR4909

Genes: SAG0052_RS120115, WP_000005484.1, SAG0052_RS113620, SAG0052_RS113625, SAG0052_RS113615, SAG0052_RS113610, SAG0052_RS115480, WP_000153115.1, SAG0052_RS120260, SAG0052_RS119690